Peroxisome - Methylomonas sp. EFPC3
KEGG pathway meec04146
Organism: Methylomonas sp. EFPC3 (Prokaryotes > Bacteria > other Gammaproteobacteria > Methylomonas)
Genes are placed on KEGG's reference pathway by orthology. The organism may not use every step.
Only part of this genome's gene assignments is listed here.
Class: Cellular Processes > Transport and catabolism

Genes
  sodB (PL263_12865): superoxide dismutase, Fe-Mn family [K04564; EC 1.15.1.1]
